Cardiolipin Biosynthesis CL(i-14:0/15:0/i-16:0/18:2(9Z,11Z)) (SMP0233176, PW234921)

Organism: Homo sapiens
Category: Metabolite Pathway / Metabolic

Description:
Cardiolipin (CL) is an important component of the inner mitochondrial membrane where it constitutes about 20% of the total lipid composition. It is essential for the optimal function of numerous enzymes that are involved in mitochondrial energy metabolism (Wikipedia). Cardiolipin biosynthesis occurs mainly in the mitochondria, but there also exists an alternative synthesis route for CDP-diacylglycerol that takes place in the endoplasmic reticulum. This second route may supplement this pathway. All membrane-localized enzymes are coloured dark green in the image. First, dihydroxyacetone phosphate (or glycerone phosphate) from glycolysis is used by the cytosolic enzyme glycerol-3-phosphate dehydrogenase [NAD(+)] to synthesize sn-glycerol 3-phosphate. Second, the mitochondrial outer membrane enzyme glycerol-3-phosphate acyltransferase esterifies an acyl-group to the sn-1 position of sn-glycerol 3-phosphate to form 1-acyl-sn-glycerol 3-phosphate (lysophosphatidic acid or LPA). Third, the enzyme 1-acyl-sn-glycerol-3-phosphate acyltransferase converts LPA into phosphatidic acid (PA or 1,2-diacyl-sn-glycerol 3-phosphate) by esterifying an acyl-group to the sn-2 position of the glycerol backbone. PA is then transferred to the inner mitochondrial membrane to continue cardiolipin synthesis. Fourth, magnesium-dependent phosphatidate cytidylyltransferase catalyzes the conversion of PA into CDP-diacylglycerol. Fifth, CDP-diacylglycerol--glycerol-3-phosphate 3-phosphatidyltransferase synthesizes phosphatidylglycerophosphate (PGP). Sixth, phosphatidylglycerophosphatase and protein-tyrosine phosphatase dephosphorylates PGP to form phosphatidylglycerol (PG). Last, cardiolipin synthase catalyzes the synthesis of cardiolipin by transferring a phosphatidyl group from a second CDP-diacylglycerol to PG. It requires a divalent metal cation cofactor.

Reactions among these elements:
1. Dihydroxyacetone phosphate + NADH => Glycerol 3-phosphate + NAD; catalyst: Glycerol-3-phosphate dehydrogenase [NAD(+)], cytoplasmic (GPD1)
2. Isotetradecanoyl-CoA + Glycerol 3-phosphate => Coenzyme A + LysoPA(i-14:0/0:0); catalyst: Glycerol-3-phosphate acyltransferase (GPAM)

Proteins:
Glycerol-3-phosphate dehydrogenase [NAD(+)], cytoplasmic (GPD1, P21695); 1-Acyl-sn-glycerol-3-phosphate acyltransferase epsilon (AGPAT5, Q9NUQ2); Phosphatidate cytidylyltransferase 2 (CDS2, O95674); CDP-diacylglycerol--glycerol-3-phosphate 3-phosphatidyltransferase, mitochondrial (PGS1, Q32NB8); Phosphatidylglycerophosphatase and protein-tyrosine phosphatase 1 (PTPMT1, Q8WUK0); Cardiolipin synthase (CRLS1, Q9UJA2); Glycerol-3-phosphate acyltransferase

Genes in the diagram:
GPAM

Metabolites:
CDP-DG(i-16:0/18:2(9Z,11Z)); Coenzyme A; Cytidine monophosphate; Cytidine triphosphate; Dihydroxyacetone phosphate; Glycerol 3-phosphate; Hydrogen Ion; Isotetradecanoyl-CoA; LysoPA(i-14:0/0:0); NAD; NADH; Pentadecanoyl-CoA; PG(16:0/16:0); Phosphate; Pyrophosphate; Water

References:
PMID 16678169, PMID 21173190, PMID 22409430, PMID 18238778, PMID 16460752, PMID 24549054, PMID 7772607, PMID 14702039, PMID 17974005